1895719.0 (lanl/friendlyNets): Reactions with no subsystem (part 2 of 2)
Organism: Bacteroidales bacterium 45-6
231 reactions and 157 genes.

reaction | equation | compartment | EC | gene rule | PMID
rxn09106_c0: phosphatidylglycerol phosphate phosphatase (n-C18:0) | Phosphatidylglycerophosphate dioctadecanoyl + H2O => Phosphate + H+ + Phosphatidylglycerol dioctadecanoyl | cytosol | 3.1.3.27 | OJU39489.1 | -
rxn10336_c0: stearoyl-cardiolipin synthase | 2 Phosphatidylglycerol dioctadecanoyl => Glycerol + Stearoylcardiolipin (B. subtilis) | cytosol | - | - | -
rxn08971_c0: NADH dehydrogenase (menaquinone-8 & 0 protons) | Menaquinone 8 + NADH + H+ => Menaquinol 8 + NAD | cytosol | 1.6.5.3 | OJU42938.1 | -
rxn05390_c0: 7-methyl-3-hydroxy-octanoyl-ACP hydro-lyase | 7-methyl-3-hydroxy-octanoyl-ACP <=> H2O + 7-methyl-trans-oct-2-enoyl-ACP | cytosol | 4.2.1.0 | OJU56045.1 | -
rxn05440_c0: 7-methyl-trans-oct-2-enoyl-ACP:NAD+ oxidoreductase (A-specific) | NADH + 7-methyl-trans-oct-2-enoyl-ACP + H+ => NAD + 7-methyl-octanoyl-ACP | cytosol | 1.3.1.0 | OJU35917.1 | -
rxn05437_c0: 12-methyl-trans-tetra-dec-2-enoyl-ACP:NAD+ oxidoreductase (A-specific) | 12-methyl-trans-tetra-dec-2-enoyl-ACP + NADH + H+ => 12-methyl-tetra-decanoyl-ACP + NAD | cytosol | 1.3.1.0 | OJU35917.1 | -
rxn03264_c0: ATP:L-selenomethione S-adenosyltransferase | Selenomethionine + H2O + ATP => Se-Adenosylselenomethionine + Phosphate + PPi + H+ | cytosol | 2.5.1.6 | OJU53050.1 | -
rxn10307_c0: palmitoyl-lipoteichoic acid synthesis (n=24), linked, N-acetylglucosamine substituted | 24 UDP-N-acetylglucosamine + Palmitoyllipoteichoic acid (n=24), linked, unsubstituted <=> Palmitoyllipoteichoic acid (n=24), linked, N-acetyl-D-glucosamine + 24 UDP | cytosol | 2.7.8.- | OJU47657.1 | -
rxn09105_c0: phosphatidylglycerol phosphate phosphatase (n-C16:1) | Phosphatidylglycerophosphate dihexadec-9-enoyl + H2O => Phosphatidylglycerol dihexadec-9-enoyl + Phosphate + H+ | cytosol | 3.1.3.27 | OJU39489.1 | -
rxn05248_c0: FACOAL150(anteiso) | fa4 + ATP + CoA => fa4coa + PPi + AMP | cytosol | 6.2.1.3 | OJU55804.1 or OJU54748.1 or OJU48191.1 | -
rxn05461_c0: 3-Hydroxyoctodecanoyl-ACP:NADP+ oxidoreductase | 3-Oxooctodecanoyl-ACP + NADPH + H+ <=> 3-Hydroxyoctodecanoyl-ACP + NADP | cytosol | 1.1.1.0 | OJU48398.1 | -
rxn05462_c0: trans-Octodec-2-enoyl-ACP hydro-lyase | 3-Hydroxyoctodecanoyl-ACP <=> trans-Octodec-2-enoyl-ACP + H2O | cytosol | 4.2.1.0 | OJU56045.1 | -
rxn10222_c0: isotetradecanoyl-phosphatidate cytidylyltransferase | 1,2-diisotetradecanoyl-sn-glycerol 3-phosphate + CTP => PPi + H+ + CDP-1,2-diisotetradecanoylglycerol | cytosol | 2.7.7.41 | OJU49320.1 | -
rxn10314_c0: anteisopentadecanoyl-lipoteichoic acid synthesis (n=24), linked, N-acetylglucosamine substituted | Anteisopentadecanoyllipoteichoic acid (n=24), linked, unsubstituted + 24 UDP-N-acetylglucosamine <=> Anteisopentadecanoyllipoteichoic acid (n=24), linked, N-acetyl-D-glucosamine + 24 UDP | cytosol | 2.7.8.- | OJU47657.1 | -
rxn05435_c0: 8-methyl-trans-dec-2-enoyl-ACP:NAD+ oxidoreductase (A-specific) | 8-methyl-trans-dec-2-enoyl-ACP + NADH + H+ => 8-methyl-decanoyl-ACP + NAD | cytosol | 1.3.1.0 | OJU35917.1 | -
rxn05450_c0: 14-methyl-trans-pentadec-2-enoyl-ACP:NAD+ oxidoreductase (A-specific) | 14-methyl-trans-pentadec-2-enoyl-ACP + NADH + H+ => 14-methyl-pentadecanoyl-ACP + NAD | cytosol | 1.3.1.0 | OJU35917.1 | -
rxn05443_c0: 13-methyl-trans-tetra-dec-2-enoyl-ACP:NAD+ oxidoreductase (A-specific) | 13-methyl-trans-tetra-dec-2-enoyl-ACP + NADH + H+ => 13-methyl-tetra-decanoyl-ACP + NAD | cytosol | 1.3.1.0 | OJU35917.1 | -
rxn00609_c0: myo-Inositol-1-phosphate synthase | Inositol 1-phosphate <=> D-glucose-6-phosphate | cytosol | - | OJU52870.1 | -
rxn06673_c0: Acetyl-CoA:carbon-dioxide ligase (ADP-forming) | Carboxybiotin-carboxyl-carrier protein + Acetyl-CoA => Malonyl-CoA + Holo-[carboxylase] | cytosol | 6.4.1.2 | OJU47572.1 and OJU47572.1 | -
rxn05448_c0: 10-methyl-trans-undec-2-enoyl-ACP:NAD+ oxidoreductase (A-specific) | 10-methyl-trans-undec-2-enoyl-ACP + NADH + H+ => 10-methyl-undecanoyl-ACP + NAD | cytosol | 1.3.1.0 | OJU35917.1 | -
rxn05446_c0: 6-methyl-trans-hept-2-enoyl-ACP:NAD+ oxidoreductase (A-specific) | 6-methyl-trans-hept-2-enoyl-ACP + NADH + H+ => 6-methyl-heptanoyl-ACP + NAD | cytosol | 1.3.1.0 | OJU35917.1 | -
rxn05398_c0: 11-methyl-3-hydroxy-dodecanoyl-ACP hydro-lyase | 11-methyl-3-hydroxy-dodecanoyl-ACP <=> 11-methyl-trans-dodec-2-enoyl-ACP + H2O | cytosol | 4.2.1.0 | OJU56045.1 | -
rxn05442_c0: 11-methyl-trans-dodec-2-enoyl-ACP:NAD+ oxidoreductase (A-specific) | NADH + H+ + 11-methyl-trans-dodec-2-enoyl-ACP => 11-methyl-dodecanoyl-ACP + NAD | cytosol | 1.3.1.0 | OJU35917.1 | -
rxn09562_c0: guanylate kinase (GMP:dATP) | H+ + dATP + GMP <=> GDP + dADP | cytosol | - | OJU54475.1 | -
rxn13784_c0: RNA transcription | => RNA transcription | cytosol | - | OJU38036.1 and OJU54481.1 and OJU38078.1 and OJU34019.1 and OJU38036.1 and OJU52926.1 and OJU54093.1 | -
rxn07976_c0: 3-hydroxyacyl-[acyl-carrier-protein] dehydratase (n-C12:1) | (R)-3-hydroxy-cis-dodec-5-enoyl-[acyl-carrier protein] <=> trans-3-cis-5-dodecenoyl-[acyl-carrier protein] + H2O | cytosol | 4.2.1.61 | OJU56045.1 | -
rxn09146_c0: Phospholipase A2 (phosphatidate, n-C14:1) (periplasm) | H2O + 1,2-ditetradec-7-enoyl-sn-glycerol 3-phosphate => 1-tetradec-7-enoyl-sn-glycerol 3-phosphate + H+ + tetradecenoate | cytosol | 3.1.1.4 | OJU53234.1 | -
rxn08893_c0: murein D,D-carboxypeptidase (murein5p4p) (periplasm) | two linked disacharide pentapeptide and tetrapeptide murein units (uncrosslinked, middle of chain) + H2O <=> D-Alanine + two linked disacharide tetrapeptide murein units (uncrosslinked, middle of chain) | cytosol | 3.4.16.4 | OJU51995.1 | -
rxn08890_c0: murein D,D-carboxypeptidase (murein5px4p) (periplasm) | two disacharide linked murein units, pentapeptide crosslinked tetrapeptide (A2pm->D-ala) (middle of chain) + H2O <=> D-Alanine + two disacharide linked murein units, tetrapeptide corsslinked tetrapeptide (A2pm->D-ala) (middle of chain) | cytosol | 3.4.16.4 | OJU51995.1 | -
rxn08895_c0: murein D,D-endopeptidase (murein4px4p) (periplasm) | two disacharide linked murein units, tetrapeptide corsslinked tetrapeptide (A2pm->D-ala) (middle of chain) + H2O <=> two linked disacharide tetrapeptide murein units (uncrosslinked, middle of chain) | cytosol | - | OJU51995.1 | -
rxn08306_c0: CDP-diacylglycerol synthetase (n-C12:0) | 1,2-didodecanoyl-sn-glycerol 3-phosphate + CTP => CDP-1,2-didodecanoylglycerol + PPi + H+ | cytosol | 2.7.7.41 | OJU49320.1 | -
rxn05381_c0: 14-methyl-3-hydroxy-hexa-decanoyl-ACP hydro-lyase | 14-methyl-3-hydroxy-hexa-decanoyl-ACP <=> 14-methyl-trans-hexa-dec-2-enoyl-ACP + H2O | cytosol | 4.2.1.0 | OJU56045.1 | -
rxn05438_c0: 14-methyl-trans-hexa-dec-2-enoyl-ACP:NAD+ oxidoreductase (A-specific) | NADH + H+ + 14-methyl-trans-hexa-dec-2-enoyl-ACP => 14-methyl-hexa-decanoyl-ACP + NAD | cytosol | 1.3.1.0 | OJU35917.1 | -
rxn05406_c0: 15-methyl-3-hydroxy-hexa-decanoyl-ACP hydro-lyase | 15-methyl-3-hydroxy-hexa-decanoyl-ACP <=> H2O + 15-methyl-trans-hexa-dec-2-enoyl-ACP | cytosol | 4.2.1.0 | OJU56045.1 | -
rxn05444_c0: 15-methyl-trans-hexa-dec-2-enoyl-ACP:NAD+ oxidoreductase (A-specific) | 15-methyl-trans-hexa-dec-2-enoyl-ACP + NADH + H+ => 15-methyl-hexa-decanoyl-ACP + NAD | cytosol | 1.3.1.0 | OJU35917.1 | -
rxn05251_c0: FACOAL170(anteiso) | fa12 + ATP + CoA => fa12coa + PPi + AMP | cytosol | 6.2.1.3 | OJU55804.1 or OJU54748.1 or OJU48191.1 | -
rxn13782_c0: Protein biosynthesis | => Protein biosynthesis | cytosol | - | (OJU49666.1 and OJU56054.1 and (OJU55384.1 or OJU41454.1) and OJU35188.1 and OJU54817.1 and OJU53010.1 and OJU48401.1 and OJU42675.1 and OJU41934.1 and OJU55445.1 and OJU42678.1 and OJU54232.1 and OJU49924.1 and OJU34016.1 and OJU41930.1 and OJU37988.1 and OJU42684.1 and OJU42778.1 and OJU53065.1 and OJU51622.1 and OJU45205.1 and OJU48039.1 and OJU42681.1 and OJU35189.1 and OJU49145.1 and OJU53067.1 and OJU42679.1 and OJU51691.1 and OJU53101.1 and OJU49922.1 and OJU53066.1 and OJU56274.1 and OJU56129.1 and OJU53048.1 and OJU42685.1 and OJU53238.1 and OJU47910.1 and OJU42682.1 and OJU48202.1 and OJU42676.1 and OJU54248.1 and OJU42677.1 and OJU35187.1 and OJU47976.1 and OJU51853.1 and OJU42674.1 and OJU34020.1 and OJU34018.1 and OJU37821.1 and OJU54602.1 and OJU56128.1 and OJU51611.1 and OJU55822.1 and OJU34017.1 and OJU42683.1 and OJU48402.1 and OJU42680.1) or OJU56456.1 or OJU56184.1 or OJU53011.1 | -
rxn09176_c0: polyphosphate kinase | ATP + Phosphate <=> ADP + PPi | cytosol | 2.7.4.1 | OJU38497.1 | -
rxn03269_c0: dTDP-6-deoxy-L-mannose:NADP+ 4-oxidoreductase | GDP-L-rhamnose + NADP <=> GDP-4-oxo-L-rhamnose + NADPH + H+ | cytosol | 1.1.1.133 | OJU36994.1 | -
rxn09103_c0: phosphatidylglycerol phosphate phosphatase (n-C14:1) | Phosphatidylglycerophosphate ditetradec-7-enoyl + H2O => Phosphate + H+ + Phosphatidylglycerol ditetradec-7-enoyl | cytosol | 3.1.3.27 | OJU39489.1 | -
rxn09160_c0: Phospholipase A2 (phosphatidylglycerol, n-C14:1) (periplasm) | Phosphatidylglycerol ditetradec-7-enoyl + H2O => tetradecenoate + 1-Acyl-sn-glycero-3-phosphoglycerol tetradec-7-enoyl + H+ | cytosol | 3.1.1.4 | OJU53234.1 | -
rxn09139_c0: Phospholipase A1 (phosphatidylglycerol, n-C14:1) (periplasm) | H2O + Phosphatidylglycerol ditetradec-7-enoyl => 2-Acyl-sn-glycero-3-phosphoglycerol tetradec-7-enoyl + H+ + tetradecenoate | cytosol | 3.1.1.32 | OJU53234.1 | -
rxn10265_c0: isoheptadecanoyl-Phosphatidylglycerophosphate phosphohydrolase | Diisoheptadecanoylphosphatidylglycerophosphate + H2O => Diisoheptadecanoylphosphatidylglycerol + Phosphate + H+ | cytosol | 3.1.3.27 | OJU39489.1 | -
rxn08310_c0: CDP-diacylglycerol synthetase (n-C16:1) | 1,2-dihexadec-9-enoyl-sn-glycerol 3-phosphate + CTP => PPi + H+ + CDP-1,2-dihexadec-9-enoylglycerol | cytosol | 2.7.7.41 | OJU49320.1 | -
rxn10224_c0: anteisopentadecanoyl-phosphatidate cytidylyltransferase | 1,2-dianteisopentadecanoyl-sn-glycerol 3-phosphate + CTP => PPi + H+ + CDP-1,2-dianteisopentadecanoylglycerol | cytosol | 2.7.7.41 | OJU49320.1 | -
rxn08073_c0: N-Acetyl-D-glucosamine(anhydrous)N-Acetylmuramyl-tripeptide amidase | N-Acetyl-D-glucosamine(anhydrous)N-Acetylmuramyl-tripeptide + H2O <=> L-alanine-D-glutamate-meso-2,6-diaminoheptanedioate + N-Acetyl-D-glucosamine(anhydrous)N-Acetylmuramic acid | cytosol | - | OJU34973.1 | -
rxn08123_c0: anhydrous-N-Acetylmuramyl-tripeptide amidase | 1,6-anhydrous-N-Acetylmuramyl-tripeptide + H2O <=> 1,6-anhydrous-N-Acetylmuramate + L-alanine-D-glutamate-meso-2,6-diaminoheptanedioate | cytosol | - | OJU34973.1 | -
rxn08124_c0: anhydrous-N-Acetylmuramyl-tetrapeptide amidase | 1,6-anhydrous-N-Acetylmuramyl-tetrapeptide + H2O <=> L-alanine-D-glutamate-meso-2,6-diaminoheptanedioate-D-alanine + 1,6-anhydrous-N-Acetylmuramate | cytosol | - | OJU34973.1 | -
rxn08076_c0: N-Acetyl-D-glucosamine(anhydrous)N-Acetylmuramyl-tetrapeptide amidase | N-Acetyl-D-glucosamine(anhydrous)N-Acetylmuramyl-tetrapeptide + H2O <=> L-alanine-D-glutamate-meso-2,6-diaminoheptanedioate-D-alanine + N-Acetyl-D-glucosamine(anhydrous)N-Acetylmuramic acid | cytosol | - | OJU34973.1 | -
rxn00066_c0: NADH:hydrogen-peroxide oxidoreductase | NADH + H2O2 + H+ => 2 H2O + NAD | cytosol | 1.11.1.1 | OJU56631.1 or OJU56632.1 | -
rxn10269_c0: anteisopentadecanoyl-Phosphatidylglycerophosphate phosphohydrolase | Dianteisopentadecanoylphosphatidylglycerophosphate + H2O => Dianteisopentadecanoylphosphatidylglycerol + Phosphate + H+ | cytosol | 3.1.3.27 | OJU39489.1 | -
rxn10221_c0: anteisoheptadecanoyl-phosphatidate cytidylyltransferase | 1,2-dianteisoheptadecanoyl-sn-glycerol 3-phosphate + CTP => PPi + H+ + CDP-1,2-dianteisoheptadecanoylglycerol | cytosol | 2.7.7.41 | OJU49320.1 | -
rxn07979_c0: 3-hydroxyacyl-[acyl-carrier-protein] dehydratase (n-C18:0) | R-3-Hydroxyoctadecanoyl-acyl-carrierprotein- <=> trans-octadec-2-enoyl-[acyl-carrier protein] + H2O | cytosol | 4.2.1.61 | OJU56045.1 | -
rxn08396_c0: enoyl-[acyl-carrier-protein] reductase (NADH) (n-C18:0) | NADH + H+ + trans-octadec-2-enoyl-[acyl-carrier protein] <=> Octadecanoyl-ACP + NAD | cytosol | 1.3.1.9 | OJU35917.1 | -
rxn10266_c0: anteisoheptadecanoyl-Phosphatidylglycerophosphate phosphohydrolase | Dianteisoheptadecanoylphosphatidylglycerophosphate + H2O => Dianteisoheptadecanoylphosphatidylglycerol + Phosphate + H+ | cytosol | 3.1.3.27 | OJU39489.1 | -
rxn05373_c0: 10-methyl-3-hydroxy-dodecanoyl-ACP hydro-lyase | 10-methyl-3-hydroxy-dodecanoyl-ACP <=> 10-methyl-trans-dodec-2-enoyl-ACP + H2O | cytosol | 4.2.1.0 | OJU56045.1 | -
rxn05436_c0: 10-methyl-trans-dodec-2-enoyl-ACP:NAD+ oxidoreductase (A-specific) | NADH + H+ + 10-methyl-trans-dodec-2-enoyl-ACP => 10-methyl-dodecanoyl-ACP + NAD | cytosol | 1.3.1.0 | OJU35917.1 | -
rxn09102_c0: phosphatidylglycerol phosphate phosphatase (n-C14:0) | Phosphatidylglycerophosphate ditetradecanoyl + H2O => Phosphate + H+ + Phosphatidylglycerol ditetradecanoyl | cytosol | 3.1.3.27 | OJU39489.1 | -
rxn10313_c0: isopentadecanoyl-lipoteichoic acid synthesis (n=24), linked, N-acetylglucosamine substituted | Isopentadecanoyllipoteichoic acid (n=24), linked, unsubstituted + 24 UDP-N-acetylglucosamine <=> Isopentadecanoyllipoteichoic acid (n=24), linked, N-acetyl-D-glucosamine + 24 UDP | cytosol | 2.7.8.- | OJU47657.1 | -
rxn05247_c0: FACOAL140(ISO) | fa1 + ATP + CoA => fa1coa + PPi + AMP | cytosol | 6.2.1.3 | OJU55804.1 or OJU54748.1 or OJU48191.1 | -
rxn09101_c0: phosphatidylglycerol phosphate phosphatase (n-C14:0) | Phosphatidylglycerophosphate didodecanoyl + H2O => Phosphate + H+ + Phosphatidylglycerol didodecanoyl | cytosol | 3.1.3.27 | OJU39489.1 | -
rxn10267_c0: isotetradecanoyl-Phosphatidylglycerophosphate phosphohydrolase | Diisotetradecanoylphosphatidylglycerophosphate + H2O => Diisotetradecanoylphosphatidylglycerol + Phosphate + H+ | cytosol | 3.1.3.27 | OJU39489.1 | -
rxn08309_c0: CDP-diacylglycerol synthetase (n-C16:0) | CTP + 1,2-dihexadecanoyl-sn-glycerol 3-phosphate => CDP-1,2-dihexadecanoylglycerol + PPi + H+ | cytosol | 2.7.7.41 | OJU49320.1 | -
rxn09125_c0: Phospholipase A1 (phosphatidate, n-C14:1) (periplasm) | H2O + 1,2-ditetradec-7-enoyl-sn-glycerol 3-phosphate => 2-tetradec-7-enoyl-sn-glycerol 3-phosphate + H+ + tetradecenoate | cytosol | 3.1.1.32 | OJU53234.1 | -
rxn05441_c0: 9-methyl-trans-dec-2-enoyl-ACP:NAD+ oxidoreductase (A-specific) | 9-methyl-trans-dec-2-enoyl-ACP + NADH + H+ => 9-methyl-decanoyl-ACP + NAD | cytosol | 1.3.1.0 | OJU35917.1 | -
rxn05445_c0: 4-methyl-trans-pent-2-enoyl-ACP:NAD+ oxidoreductase (A-specific) | 4-methyl-trans-pent-2-enoyl-ACP + NADH + H+ => 4-methyl-pentanoyl-ACP + NAD | cytosol | 1.3.1.0 | OJU35917.1 | -
rxn05449_c0: 12-methyl-trans-tridec-2-enoyl-ACP:NAD+ oxidoreductase (A-specific) | 12-methyl-trans-tridec-2-enoyl-ACP + NADH + H+ => 12-methyl-tridecanoyl-ACP + NAD | cytosol | 1.3.1.0 | OJU35917.1 | -
rxn00743_c0: Glycerone phosphate phosphohydrolase (alkaline optimum) | H2O + Glycerone-phosphate => Glycerone + Phosphate | cytosol | 3.1.3.1, 3.1.3.2 | OJU54569.1 or OJU47435.1 | -
rxn05252_c0: FACOAL170(ISO) | fa11 + ATP + CoA => fa11coa + PPi + AMP | cytosol | 6.2.1.3 | OJU55804.1 or OJU54748.1 or OJU48191.1 | -
rxn05361_c0: 4-methyl-3-hydroxy-hexanoyl-ACP hydro-lyase | 4-methyl-3-hydroxy-hexanoyl-ACP <=> 4-methyl-trans-hex-2-enoyl-ACP + H2O | cytosol | 4.2.1.0 | OJU56045.1 | -
rxn05433_c0: 4-methyl-trans-hex-2-enoyl-ACP:NAD+ oxidoreductase (A-specific) | NADH + H+ + 4-methyl-trans-hex-2-enoyl-ACP => 4-methyl-hexanoyl-ACP + NAD | cytosol | 1.3.1.0 | OJU35917.1 | -
rxn10309_c0: stearoyl-lipoteichoic acid synthesis (n=24), linked, N-acetylglucosamine substituted | Stearoyllipoteichoic acid (n=24), linked, unsubstituted + 24 UDP-N-acetylglucosamine <=> Stearoyllipoteichoic acid (n=24), linked, N-acetyl-D-glucosamine + 24 UDP | cytosol | 2.7.8.- | OJU47657.1 | -
rxn05249_c0: FACOAL150(ISO) | fa3 + ATP + CoA => fa3coa + PPi + AMP | cytosol | 6.2.1.3 | OJU55804.1 or OJU54748.1 or OJU48191.1 | -
rxn10223_c0: isopentadecanoyl-phosphatidate cytidylyltransferase | 1,2-diisopentadecanoyl-sn-glycerol 3-phosphate + CTP => PPi + H+ + CDP-1,2-diisopentadecanoylglycerol | cytosol | 2.7.7.41 | OJU49320.1 | -
rxn01241_c0: Dihydrolipoamide:NAD+ oxidoreductase | NAD + Dihydrolipoamide <=> NADH + H+ + Lipoamide | cytosol | 1.8.1.4 | OJU43359.1 or OJU51517.1 | -
rxn10315_c0: isohexadecanoyl-lipoteichoic acid synthesis (n=24), linked, N-acetylglucosamine substituted | Isohexadecanoyllipoteichoic acid (n=24), linked, unsubstituted + 24 UDP-N-acetylglucosamine <=> Isohexadecanoyllipoteichoic acid (n=24), linked, N-acetyl-D-glucosamine + 24 UDP | cytosol | 2.7.8.- | OJU47657.1 | -
rxn08898_c0: murein D,D-endopeptidase (murein4px4px4p) (periplasm) | three disacharide linked murein units (tetrapeptide crosslinked tetrapeptide (A2pm->D-ala) & tetrapeptide corsslinked tetrapeptide (A2pm->D-ala)) (middle of chain) + H2O <=> three disacharide linked murein units (tetrapeptide crosslinked tetrapeptide (A2pm->D-ala), one uncrosslinked tetrapaptide) (middle of chain) | cytosol | - | OJU51995.1 | -
rxn05447_c0: 8-methyl-trans-non-2-enoyl-ACP:NAD+ oxidoreductase (A-specific) | 8-methyl-trans-non-2-enoyl-ACP + NADH + H+ => 8-methyl-nonanoyl-ACP + NAD | cytosol | 1.3.1.0 | OJU35917.1 | -
rxn07977_c0: 3-hydroxyacyl-[acyl-carrier-protein] dehydratase (n-C14:1) | (R)-3-hydroxy-cis-myristol-7-eoyl-[acyl-carrier protein] <=> trans-3-cis-7-myristoleoyl-[acyl-carrier protein] + H2O | cytosol | 4.2.1.61 | OJU56045.1 | -
rxn09104_c0: phosphatidylglycerol phosphate phosphatase (n-C16:0) | Phosphatidylglycerophosphate dihexadecanoyl + H2O => Phosphate + H+ + Phosphatidylglycerol dihexadecanoyl | cytosol | 3.1.3.27 | OJU39489.1 | -
rxn09107_c0: phosphatidylglycerol phosphate phosphatase (n-C18:1) | Phosphatidylglycerophosphate dioctadec-11-enoyl + H2O => Phosphate + H+ + Phosphatidylglycerol dioctadec-11-enoyl | cytosol | 3.1.3.27 | OJU39489.1 | -
rxn10308_c0: myristoyl-lipoteichoic acid synthesis (n=24), linked, N-acetylglucosamine substituted | Myristoyllipoteichoic acid (n=24), linked, unsubstituted + 24 UDP-N-acetylglucosamine <=> Myristoyllipoteichoic acid (n=24), linked, N-acetyl-D-glucosamine + 24 UDP | cytosol | 2.7.8.- | OJU47657.1 | -
rxn06526_c0: protein-dithiol:NADP+ oxidoreductase | Protein dithiol + NADP <=> Protein disulfide + NADPH + H+ | cytosol | 1.8.1.8 | OJU36158.1 | -
rxn00950_c0: Cystathionine L-homocysteine-lyase (deaminating) | Cystathionine + H2O => NH3 + Pyruvate + Homocysteine | cytosol | 4.4.1.8 | OJU48207.1 | -
rxn10268_c0: isopentadecanoyl-Phosphatidylglycerophosphate phosphohydrolase | Diisopentadecanoylphosphatidylglycerophosphate + H2O => Diisopentadecanoylphosphatidylglycerol + Phosphate + H+ | cytosol | 3.1.3.27 | OJU39489.1 | -
rxn10220_c0: isoheptadecanoyl-phosphatidate cytidylyltransferase | 1,2-diisoheptadecanoyl-sn-glycerol 3-phosphate + CTP => PPi + H+ + CDP-1,2-diisoheptadecanoylglycerol | cytosol | 2.7.7.41 | OJU49320.1 | -
rxn10312_c0: isotetradecanoyl-lipoteichoic acid synthesis (n=24), linked, N-acetylglucosamine substituted | Isotetradecanoyllipoteichoic acid (n=24), linked, unsubstituted + 24 UDP-N-acetylglucosamine <=> Isotetradecanoyllipoteichoic acid (n=24), linked, N-acetyl-D-glucosamine + 24 UDP | cytosol | 2.7.8.- | OJU47657.1 | -
rxn00104_c0: polyphosphate kinase | ATP + PPi + H+ <=> ADP + Triphosphate | cytosol | 2.7.4.1 | OJU38497.1 | -
rxn10052_c0: adenylate kinase (Inorganic triphosphate) | AMP + Triphosphate <=> ADP + PPi | cytosol | - | OJU54920.1 | -
rxn42230_c0 | Reduced-Flavoproteins + 2 Cbi(II) + 2 ATP <=> Oxidized-Flavoproteins + 3 H+ + 2 Triphosphate + 2 Adenosyl cobinamide | cytosol | 2.5.1.17 | OJU47977.1 or OJU47977.1 or OJU50012.1 | -
rxn09014_c0: Nucleoside triphosphate pyrophosphorylase (dttp) | H2O + TTP => PPi + 2 H+ + dTMP | cytosol | 3.6.1.- | OJU50260.1 | -
rxn00014_c0: Ferrocytochrome-c:hydrogen-peroxide oxidoreductase | 2 Cytochrome c2+ + H2O2 + 2 H+ <=> 2 Cytochrome c3+ + 2 H2O | cytosol | 1.11.1.5 | OJU56300.1 | -
rxn11663_c0: 4-(phosphonooxy)threonine:NAD oxidoreductase | NAD + 4-(Phosphonooxy)-threonine => 3-Amino-2-oxopropyl phosphate + NADH + CO2 | cytosol | 1.1.1.262 | OJU39490.1 | -
rxn13741_c0: proline oxidase | L-Proline + Ubiquinone-8 => H+ + 1-Pyrroline-5-carboxylate + Ubiquinol-8 | cytosol | 1.5.1.2 | OJU55976.1 | -
rxn04132_c0: rxn04132 | 5-Hydroxyisourate + H2O => CO2 + H+ + (R)-Allantoin | cytosol | - | - | -
rxn04133_c0: rxn04133 | H2O + 5-Hydroxyisourate => Allantoin + CO2 + H+ | cytosol | - | - | -
rxn23589_c0: RXN-13329 | NH3 + Glyoxalate => Iminoglycine + H2O | cytosol | - | - | -
rxn12008_c0: rxn12008 | all-trans-Heptaprenyl diphosphate + Isopentenyldiphosphate => PPi + H+ + Farnesylfarnesylgeraniol | cytosol | 2.5.1.- | - | -
rxn02898_c0: O-Succinylbenzoyl-CoA 1,4-dihydroxy-2-naphthoate-lyase | Succinylbenzoyl-CoA => CoA + 1-4-Dihydroxy-2-naphthoate | cytosol | 4.1.3.36 | - | -
rxn08708_c0: LPS heptose kinase I (LPS core synthesis) | heptosyl-heptosyl-kdo2-lipidA + ATP => phospho-heptosyl-heptosyl-kdo2-lipidA + ADP + 4 H+ | cytosol | - | - | -
rxn08712_c0: heptosyltransferase III (LPS core synthesis) | ADP-L-glycero-D-manno-heptose + phospho-heptosyl-heptosyl-kdo2-lipidA => ADP + heptosyl-phospho-heptosyl-heptosyl-kdo2-lipidA | cytosol | - | - | -
rxn08709_c0: LPS heptose kinase II (LPS core synthesis) | heptosyl-phospho-heptosyl-heptosyl-kdo2-lipidA + ATP => phospho-heptosyl-phospho-heptosyl-heptosyl-kdo2-lipidA + ADP + H+ | cytosol | - | - | -
rxn08954_c0: 3-deoxy-D-manno-octulosonic acid transferase III (LPS core biosynthesis) | CMP-KDO + phospho-heptosyl-phospho-heptosyl-heptosyl-kdo2-lipidA => CMP + H+ + kdo-phospho-heptosyl-phospho-heptosyl-heptosyl-kdo2-lipidA | cytosol | - | - | -
rxn09225_c0: rhamnosyltransferase I (LPS core biosynthesis) | kdo-phospho-heptosyl-phospho-heptosyl-heptosyl-kdo2-lipidA + 4 H+ + dTDP-rhamnose => inner core oligosaccharide lipid A + dTDP | cytosol | - | - | -
rxn08618_c0: glucosyltransferase I (LPS core synthesis) | UDP-glucose + inner core oligosaccharide lipid A => UDP + 4 H+ + glucosyl-inner core oligosaccharide lipid A | cytosol | - | - | -
rxn08583_c0: galactosyltransferase I (LPS core synthesis) | glucosyl-inner core oligosaccharide lipid A + UDP-glucose => galactosyl-glucosyl-inner core oligosaccharide lipid A + UDP | cytosol | - | - | -
rxn08619_c0: glucosyltransferase II (LPS core synthesis) | UDP-glucose + galactosyl-glucosyl-inner core oligosaccharide lipid A => UDP + glucosyl-galactosyl-glucosyl-inner core oligosaccharide lipid A | cytosol | - | - | -
rxn08620_c0: glucosyltransferase III (LPS core synthesis) | glucosyl-galactosyl-glucosyl-inner core oligosaccharide lipid A + UDP-glucose => UDP + glucosyl-glucosyl-galactosyl-glucosyl-inner core oligosaccharide lipid A | cytosol | - | - | -
rxn08713_c0: heptosyltransferase IV (LPS core synthesis) | glucosyl-glucosyl-galactosyl-glucosyl-inner core oligosaccharide lipid A + ADP-L-glycero-D-manno-heptose => ADP + core oligosaccharide lipid A | cytosol | - | - | -
rxn12868_c0: Biotin synthase | Dethiobiotin + H2O + ATP + 2 NAD + H2S => 2 NADH + PPi + AMP + 3 H+ + BIOT | cytosol | - | - | -
rxn08299_c0: diacylglycerol kinase (n-C18:0) | 1,2-Diacyl-sn-glycerol dioctadecanoyl + ATP => ADP + 1,2-dioctadecanoyl-sn-glycerol 3-phosphate | cytosol | 2.7.1.107 | - | -
rxn08311_c0: CDP-diacylglycerol synthetase (n-C18:0) | CTP + 1,2-dioctadecanoyl-sn-glycerol 3-phosphate => CDP-1,2-dioctadecanoylglycerol + PPi + H+ | cytosol | 2.7.7.41 | OJU49320.1 | -
rxn00137_c0: Adenosine 3',5'-bisphosphate 3'-phosphohydrolase | H2O + Adenosine 3-5-bisphosphate => Phosphate + AMP | cytosol | 3.1.3.7 | - | -
rxn09398_c0: glycogen synthase (UDPGlc) | UDP + Glycogen => UDP-glucose + glycogen(n-1) | cytosol | - | - | -
rxn05740_c0: 1,4-alpha-glucan-branching enzyme | Phosphate + Glycogen => Glucose-1-phosphate + glycogen(n-1) | cytosol | - | - | -
rxn11279_c0: riboflavin synthase alpha chain | 5-Amino-6--5-phosphoribitylaminouracil + 4--1-D-Ribitylamino-5-aminouracil => Phosphate + 2 6-7-Dimethyl-8--1-D-ribityllumazine | cytosol | - | - | -
rxn40292_c0: hydrogen sulfide,polysulfide:NADP+ oxidoreductase | NADP + H2S => NADPH + H+ + (Sulfide)n | cytosol | 1.8.1.19 | - | -
rxn08976_c0: quinone reductase | 2-Demethylmenaquinone 8 + NADH + H+ => NAD + 2-Demethylmenaquinol 8 | cytosol | 1.6.5.2, 1.6.5.3 | OJU42938.1 | -
rxn08528_c0: fumarate reductase | Fumarate + 2-Demethylmenaquinol 8 => Succinate + 2-Demethylmenaquinone 8 | cytosol | 1.3.99.1 | - | -